AGORA2 Staphylococcus aureus M0964: Glutathione metabolism
Organism: Staphylococcus aureus M0964
6 reactions and 4 genes.

1. (5-Glutamyl)-peptide:amino-acid 5-glutamyltransferase (5GLUP5T1), EC 2.3.2.2
   L-3-Cyanoalanine + L-glutamate + proton ⇌ gamma-Glutamyl-beta-cyanoalanine + Water  (cytosol)
   Genes: WUM_RS04825

2. (5-Glutamyl)-peptide:amino-acid 5-glutamyltransferase (5GLUP5T2), EC 2.3.2.2
   L-3-Cyanoalanine + L-glutamate + 2 proton → gamma-Glutamyl-3-aminopropiononitrile + Carbon dioxide + Water  (cytosol)
   Genes: WUM_RS04825

3. Alanyl Aminopeptidase (Cys-Gly) (AMPTASECG), EC 3.4.11.1, 3.4.11.2, 3.4.11.23, 3.4.13.-, 3.4.13.18
   L-cysteinylglycine + Water → L-cysteine + Glycine  (cytosol)
   Genes: WUM_RS13395 or WUM_RS08280 or WUM_RS11465

4. Gamma-Glutamylcysteine Synthetase (GLUCYS), EC 6.3.2.2
   ATP + L-cysteine + L-glutamate → ADP + gamma-L-Glutamyl-L-cysteine + proton + hydrogenphosphate  (cytosol)

5. Glutathione Synthetase (GTHS), EC 6.3.2.3
   ATP + gamma-L-Glutamyl-L-cysteine + Glycine → ADP + Reduced glutathione + proton + hydrogenphosphate  (cytosol)

6. Gamma-glutamyltransferase (GGTA), EC 2.3.2.2
   L-cysteinylglycine + L-glutamate → Reduced glutathione + Water  (cytosol)
   Genes: WUM_RS04825

Genes: WUM_RS04825, WUM_RS13395, WUM_RS08280, WUM_RS11465